blankName (saracardoso/Metabolic_Models): Transport reactions (part 7 of 20)
Organism: Homo sapiens
4034 reactions and 586 genes.

- isoleucine [cytosol] + Na+ [extracellular] + phenylalanine [extracellular] → isoleucine [extracellular] + Na+ [cytosol] + phenylalanine [cytosol]. MAR05691, encoded by SLC7A6. PMID 14770309, 14770310.
- isoleucine [extracellular] + Na+ [extracellular] + proline [cytosol] → isoleucine [cytosol] + Na+ [cytosol] + proline [extracellular]. MAR05822, encoded by SLC7A6. PMID 14770309, 14770310.
- isoleucine [cytosol] + Na+ [extracellular] + tyrosine [extracellular] → isoleucine [extracellular] + Na+ [cytosol] + tyrosine [cytosol]. MAR05706, encoded by SLC7A6. PMID 14770309, 14770310.
- isoleucine [extracellular] + Na+ [extracellular] + valine [cytosol] → isoleucine [cytosol] + Na+ [cytosol] + valine [extracellular]. MAR05824, encoded by SLC7A6. PMID 14770309, 14770310.
- isoleucine [cytosol] + leucine [extracellular] + Na+ [extracellular] → isoleucine [extracellular] + leucine [cytosol] + Na+ [cytosol]. MAR05736, encoded by SLC7A6. PMID 14770309, 14770310.
- isoleucine [extracellular] + Na+ [extracellular] + threonine [cytosol] → isoleucine [cytosol] + Na+ [cytosol] + threonine [extracellular]. MAR05825, encoded by SLC7A6. PMID 14770309, 14770310.
- isoleucine [cytosol] + Na+ [extracellular] + proline [extracellular] → isoleucine [extracellular] + Na+ [cytosol] + proline [cytosol]. MAR05751, encoded by SLC7A6. PMID 14770309, 14770310.
- homoserine [cytosol] + isoleucine [extracellular] + Na+ [extracellular] → homoserine [extracellular] + isoleucine [cytosol] + Na+ [cytosol]. MAR05826, encoded by SLC7A6. PMID 14770309, 14770310.
- homoserine [extracellular] + Na+ [extracellular] → homoserine [cytosol] + Na+ [cytosol]. MAR06379, encoded by SLC7A2 or SLC7A1 or SLC7A3. PMID 12845534, 10823827, 11452978, 15632147. Closed in the default model.
- homoserine [cytosol] + Na+ [extracellular] + valine [extracellular] → homoserine [extracellular] + Na+ [cytosol] + valine [cytosol]. MAR05780, encoded by SLC7A6. PMID 14770309, 14770310.
- H+ [cytosol] + homoserine [extracellular] + Na+ [extracellular] → H+ [extracellular] + homoserine [cytosol] + Na+ [cytosol]. MAR06383, encoded by SLC7A2 or SLC7A1 or SLC7A3. PMID 12845534. Closed in the default model.
- homoserine [cytosol] + Na+ [extracellular] + threonine [extracellular] → homoserine [extracellular] + Na+ [cytosol] + threonine [cytosol]. MAR05795, encoded by SLC7A6. PMID 14770309, 14770310.
- threonine [cytosol] + tyrosine [extracellular] ⇌ threonine [extracellular] + tyrosine [cytosol]. MAR05547, encoded by SLC7A5 or SLC4A5. PMID 14770309, 14770310.
- Na+ [extracellular] + threonine [extracellular] → Na+ [cytosol] + threonine [cytosol]. MAR05326, encoded by SLC6A15 or SLC38A1 or SLC38A2 or SLC38A4 or SLC6A14. PMID 12845534, 10823827, 11452978, 15632147. Closed in the default model.
- threonine [cytosol] + valine [extracellular] → threonine [extracellular] + valine [cytosol]. MAR05572, encoded by SLC7A5. PMID 14770309, 14770310. Closed in the default model.
- serine [cytosol] + threonine [extracellular] → serine [extracellular] + threonine [cytosol]. MAR05509, encoded by SLC7A5. PMID 14770309, 14770310. Closed in the default model.
- serine [extracellular] → serine [cytosol]. MAR05079, encoded by (SLC7A8 and SLC3A2) or SLC7A2 or SLC7A5 or SLC36A1 or SLC7A10 or SLC7A1 or SLC43A1 or SLC7A7 or SLC7A3 or SLC43A2. PMID 12930836, 16288981, 911815, 10049700, 10574970, 11389679, 11557028, 11564694, 12824232, 14574404. Closed in the default model.
- serine [cytosol] + tryptophan [extracellular] → serine [extracellular] + tryptophan [cytosol]. MAR05501, encoded by SLC7A5. PMID 14770309, 14770310. Closed in the default model.
- proline [cytosol] + serine [extracellular] → proline [extracellular] + serine [cytosol]. MAR05506, encoded by SLC7A5. PMID 14770309, 14770310. Closed in the default model.
- Na+ [extracellular] + proline [extracellular] → Na+ [cytosol] + proline [cytosol]. MAR05322, encoded by SLC6A7 or SLC6A15 or SLC38A1 or SLC38A2 or SLC38A4 or SLC6A20. PMID 12845534, 10823827, 11452978, 15632147. Closed in the default model.
- proline [cytosol] → proline [extracellular]. MAR05087, encoded by SLC7A2 or SLC7A8 or SLC7A5 or SLC36A1 or SLC7A1 or SLC43A1 or SLC7A7 or SLC7A3 or SLC43A2. PMID 12930836, 16288981, 911815, 10049700, 10574970, 11389679, 11557028, 11564694, 12824232, 14574404. Closed in the default model.
- methionine [cytosol] + proline [extracellular] → methionine [extracellular] + proline [cytosol]. MAR05517, encoded by SLC7A5. PMID 14770309, 14770310. Closed in the default model.
- methionine [extracellular] + Na+ [extracellular] + serine [cytosol] → methionine [cytosol] + Na+ [cytosol] + serine [extracellular]. MAR05650, encoded by SLC7A6 or SLC7A5. PMID 14770309, 14770310.
- methionine [cytosol] + tryptophan [extracellular] → methionine [extracellular] + tryptophan [cytosol]. MAR05512, encoded by SLC7A5. PMID 14770309, 14770310. Closed in the default model.
- methionine [extracellular] + Na+ [extracellular] + tryptophan [cytosol] → methionine [cytosol] + Na+ [cytosol] + tryptophan [extracellular]. MAR05651, encoded by SLC7A6 or SLC7A5. PMID 14770309, 14770310.
- methionine [cytosol] + tyrosine [extracellular] → methionine [extracellular] + tyrosine [cytosol]. MAR05514, encoded by SLC7A5. PMID 14770309, 14770310. Closed in the default model.
- methionine [extracellular] + Na+ [extracellular] + phenylalanine [cytosol] → methionine [cytosol] + Na+ [cytosol] + phenylalanine [extracellular]. MAR05652, encoded by SLC7A6 or SLC7A5. PMID 14770309, 14770310.
- methionine [cytosol] + valine [extracellular] → methionine [extracellular] + valine [cytosol]. MAR05519, encoded by SLC7A5. PMID 14770309, 14770310. Closed in the default model.
- methionine [extracellular] + Na+ [extracellular] + tyrosine [cytosol] → methionine [cytosol] + Na+ [cytosol] + tyrosine [extracellular]. MAR05653, encoded by SLC7A6 or SLC7A5. PMID 14770309, 14770310.
- methionine [cytosol] + threonine [extracellular] → methionine [extracellular] + threonine [cytosol]. MAR05520, encoded by SLC7A5. PMID 14770309, 14770310. Closed in the default model.
- leucine [cytosol] + methionine [extracellular] + Na+ [extracellular] → leucine [extracellular] + methionine [cytosol] + Na+ [cytosol]. MAR05655, encoded by SLC7A6 or SLC7A5. PMID 14770309, 14770310.
- leucine [extracellular] + Na+ [extracellular] + serine [cytosol] → leucine [cytosol] + Na+ [cytosol] + serine [extracellular]. MAR05725, encoded by SLC7A6. PMID 14770309, 14770310.
- leucine [cytosol] + tryptophan [extracellular] → leucine [extracellular] + tryptophan [cytosol]. MAR05526, encoded by SLC7A5. PMID 14770309, 14770310. Closed in the default model.
- leucine [extracellular] + methionine [cytosol] + Na+ [extracellular] → leucine [cytosol] + methionine [extracellular] + Na+ [cytosol]. MAR05726, encoded by SLC7A6. PMID 14770309, 14770310.
- leucine [cytosol] + tyrosine [extracellular] → leucine [extracellular] + tyrosine [cytosol]. MAR05543, encoded by SLC7A5. PMID 14770309, 14770310. Closed in the default model.
- leucine [extracellular] + Na+ [extracellular] + tryptophan [cytosol] → leucine [cytosol] + Na+ [cytosol] + tryptophan [extracellular]. MAR05727, encoded by SLC7A6. PMID 14770309, 14770310.
- leucine [cytosol] + proline [extracellular] → leucine [extracellular] + proline [cytosol]. MAR05557, encoded by SLC7A5. PMID 14770309, 14770310. Closed in the default model.
- leucine [extracellular] + Na+ [extracellular] + phenylalanine [cytosol] → leucine [cytosol] + Na+ [cytosol] + phenylalanine [extracellular]. MAR05728, encoded by SLC7A6. PMID 14770309, 14770310.
- leucine [cytosol] + valine [extracellular] → leucine [extracellular] + valine [cytosol]. MAR05559, encoded by SLC7A5. PMID 14770309, 14770310. Closed in the default model.
- leucine [extracellular] + Na+ [extracellular] + tyrosine [cytosol] → leucine [cytosol] + Na+ [cytosol] + tyrosine [extracellular]. MAR05729, encoded by SLC7A6. PMID 14770309, 14770310.
- leucine [cytosol] + threonine [extracellular] → leucine [extracellular] + threonine [cytosol]. MAR05560, encoded by SLC7A5. PMID 14770309, 14770310. Closed in the default model.
- leucine [extracellular] + Na+ [extracellular] + proline [cytosol] → leucine [cytosol] + Na+ [cytosol] + proline [extracellular]. MAR05731, encoded by SLC7A6. PMID 14770309, 14770310.
- leucine [cytosol] + Na+ [extracellular] + serine [extracellular] → leucine [extracellular] + Na+ [cytosol] + serine [cytosol]. MAR05640, encoded by SLC7A6 or SLC7A5. PMID 14770309, 14770310.
- leucine [extracellular] + Na+ [extracellular] + valine [cytosol] → leucine [cytosol] + Na+ [cytosol] + valine [extracellular]. MAR05733, encoded by SLC7A6. PMID 14770309, 14770310.
- leucine [cytosol] + Na+ [extracellular] + tryptophan [extracellular] → leucine [extracellular] + Na+ [cytosol] + tryptophan [cytosol]. MAR05670, encoded by SLC7A6 or SLC7A5. PMID 14770309, 14770310.
- leucine [extracellular] + Na+ [extracellular] + threonine [cytosol] → leucine [cytosol] + Na+ [cytosol] + threonine [extracellular]. MAR05734, encoded by SLC7A6. PMID 14770309, 14770310.
- leucine [cytosol] + Na+ [extracellular] + phenylalanine [extracellular] → leucine [extracellular] + Na+ [cytosol] + phenylalanine [cytosol]. MAR05685, encoded by SLC7A6. PMID 14770309, 14770310.
- leucine [extracellular] + Na+ [extracellular] + ornithine [cytosol] → leucine [cytosol] + Na+ [cytosol] + ornithine [extracellular]. MAR05874, encoded by SLC7A6. PMID 14770309, 14770310.
- leucine [cytosol] + Na+ [extracellular] + tyrosine [extracellular] → leucine [extracellular] + Na+ [cytosol] + tyrosine [cytosol]. MAR05700, encoded by SLC7A6. PMID 14770309, 14770310.
- chloride [extracellular] + leucine [extracellular] + 2 Na+ [extracellular] → chloride [cytosol] + leucine [cytosol] + 2 Na+ [cytosol]. MAR09595, encoded by SLC6A9 or SLC6A14. Closed in the default model.
- leucine [cytosol] + Na+ [extracellular] + proline [extracellular] → leucine [extracellular] + Na+ [cytosol] + proline [cytosol]. MAR05746, encoded by SLC7A6. PMID 14770309, 14770310.
- leucine [cytosol] + kynurenine [extracellular] ⇌ kynurenine [cytosol] + leucine [extracellular]. Transport of L-Kynurenine (EC 5.1.3.1), encoded by SLC43A1.
- kynurenine [extracellular] ⇌ kynurenine [cytosol]. Transport of L-Kynurenine, encoded by SLC43A1 or SLC43A2.
- chloride [extracellular] + leucine [extracellular] + Na+ [extracellular] → chloride [cytosol] + leucine [cytosol] + Na+ [cytosol]. Leucine Transport by B0At3, encoded by CLTRN and SLC6A18. Closed in the default model.
- leucine [cytosol] + Na+ [extracellular] + valine [extracellular] → leucine [extracellular] + Na+ [cytosol] + valine [cytosol]. MAR05776, encoded by SLC7A6. PMID 14770309, 14770310.
- leucine [cytosol] + 3-O-methyldopa [extracellular] ⇌ 3-O-methyldopa [cytosol] + leucine [extracellular]. Transport of 3-O-Methyldopa, no gene assigned. PMID 2095572.
- 3-O-methyldopa [cytosol] → 3-O-methyldopa [mitochondria]. Transport of 3-Methoxy-Tyrosine into Mitochondrial, no gene assigned. Closed in the default model.
- valine [cytosol] → valine [extracellular]. MAR05089, encoded by (SLC7A8 and SLC3A2) or SLC7A2 or SLC7A5 or SLC36A1 or SLC7A1 or SLC43A1 or SLC7A7 or SLC7A3 or SLC43A2. PMID 12930836, 16288981, 911815, 10049700, 10574970, 11389679, 11557028, 11564694, 12824232, 14574404. Closed in the default model.
- Na+ [extracellular] + valine [extracellular] → Na+ [cytosol] + valine [cytosol]. MAR05314, encoded by SLC6A15 or SLC6A19 or SLC6A14. PMID 12930836, 17322374. Closed in the default model.
- tryptophan [cytosol] + valine [extracellular] ⇌ tryptophan [extracellular] + valine [cytosol]. MAR05529, encoded by SLC7A5 or ABCA1. PMID 14770309, 14770310.
- Na+ [extracellular] + tryptophan [extracellular] → Na+ [cytosol] + tryptophan [cytosol]. MAR05317, encoded by SLC6A19 or SLC6A14. Closed in the default model.
- tryptophan [cytosol] → tryptophan [extracellular]. MAR05080, encoded by (SLC7A8 and SLC3A2) or SLC7A2 or SLC7A5 or SLC16A10 or SLC36A1 or SLC7A1 or SLC43A1 or SLC7A7 or SLC7A3 or SLC43A2. PMID 12930836, 16288981, 911815, 10049700, 10574970, 11389679, 11557028, 11564694, 12824232, 14574404. Closed in the default model.
- phenylalanine [cytosol] + tryptophan [extracellular] → phenylalanine [extracellular] + tryptophan [cytosol]. MAR05523, encoded by SLC7A5. PMID 14770309, 14770310. Closed in the default model.
- phenylalanine [cytosol] + tyrosine [extracellular] ⇌ phenylalanine [extracellular] + tyrosine [cytosol]. MAR05533, encoded by SLC7A5 or ABCA1. PMID 14770309, 14770310.
- phenylalanine [cytosol] + proline [extracellular] ⇌ phenylalanine [extracellular] + proline [cytosol]. MAR05536, encoded by SLC7A5 or ABCA1. PMID 14770309, 14770310.
- phenylalanine [cytosol] + valine [extracellular] ⇌ phenylalanine [extracellular] + valine [cytosol]. MAR05538, encoded by SLC7A5 or ABCA1. PMID 14770309, 14770310.
- Na+ [extracellular] + phenylalanine [extracellular] + serine [cytosol] → Na+ [cytosol] + phenylalanine [cytosol] + serine [extracellular]. MAR05680, encoded by SLC7A6. PMID 14770309, 14770310.
- Na+ [extracellular] + phenylalanine [cytosol] + serine [extracellular] → Na+ [cytosol] + phenylalanine [extracellular] + serine [cytosol]. MAR05637, encoded by SLC7A6 or SLC7A5. PMID 14770309, 14770310.
- methionine [cytosol] + Na+ [extracellular] + phenylalanine [extracellular] → methionine [extracellular] + Na+ [cytosol] + phenylalanine [cytosol]. MAR05681, encoded by SLC7A6. PMID 14770309, 14770310.
- methionine [extracellular] + Na+ [extracellular] + proline [cytosol] → methionine [cytosol] + Na+ [cytosol] + proline [extracellular]. MAR05656, encoded by SLC7A6 or SLC7A5. PMID 14770309, 14770310.
- methionine [cytosol] + Na+ [extracellular] + serine [extracellular] → methionine [extracellular] + Na+ [cytosol] + serine [cytosol]. MAR05635, encoded by SLC7A6 or SLC7A5. PMID 14770309, 14770310.
- methionine [extracellular] + Na+ [extracellular] + valine [cytosol] → methionine [cytosol] + Na+ [cytosol] + valine [extracellular]. MAR05658, encoded by SLC7A6 or SLC7A5. PMID 14770309, 14770310.
- methionine [cytosol] + Na+ [extracellular] + tryptophan [extracellular] → methionine [extracellular] + Na+ [cytosol] + tryptophan [cytosol]. MAR05666, encoded by SLC7A6 or SLC7A5. PMID 14770309, 14770310.
- methionine [extracellular] + Na+ [extracellular] + threonine [cytosol] → methionine [cytosol] + Na+ [cytosol] + threonine [extracellular]. MAR05659, encoded by SLC7A6 or SLC7A5. PMID 14770309, 14770310.
- methionine [cytosol] + Na+ [extracellular] + tyrosine [extracellular] → methionine [extracellular] + Na+ [cytosol] + tyrosine [cytosol]. MAR05696, encoded by SLC7A6. PMID 14770309, 14770310.
- chloride [extracellular] + methionine [extracellular] + 2 Na+ [extracellular] → chloride [cytosol] + methionine [cytosol] + 2 Na+ [cytosol]. MAR09597, encoded by SLC6A9 or SLC6A14. Closed in the default model.
- methionine [cytosol] + Na+ [extracellular] + proline [extracellular] → methionine [extracellular] + Na+ [cytosol] + proline [cytosol]. MAR05741, encoded by SLC7A6. PMID 14770309, 14770310.
- chloride [extracellular] + methionine [extracellular] + Na+ [extracellular] → chloride [cytosol] + methionine [cytosol] + Na+ [cytosol]. Methionine Transport by B0At3, encoded by CLTRN and SLC6A18. Closed in the default model.
- methionine [cytosol] + Na+ [extracellular] + valine [extracellular] → methionine [extracellular] + Na+ [cytosol] + valine [cytosol]. MAR05771, encoded by SLC7A6. PMID 14770309, 14770310.
- Na+ [extracellular] + serine [extracellular] + valine [cytosol] → Na+ [cytosol] + serine [cytosol] + valine [extracellular]. MAR05643, encoded by SLC7A6 or SLC7A5. PMID 14770309, 14770310.
- serine [cytosol] + tyrosine [extracellular] → serine [extracellular] + tyrosine [cytosol]. MAR05503, encoded by SLC7A5. PMID 14770309, 14770310. Closed in the default model.
- Na+ [extracellular] + serine [extracellular] + tryptophan [cytosol] → Na+ [cytosol] + serine [cytosol] + tryptophan [extracellular]. MAR05636, encoded by SLC7A6 or SLC7A5. PMID 14770309, 14770310.
- serine [cytosol] + valine [extracellular] → serine [extracellular] + valine [cytosol]. MAR05508, encoded by SLC7A5. PMID 14770309, 14770310. Closed in the default model.
- Na+ [extracellular] + serine [extracellular] + tyrosine [cytosol] → Na+ [cytosol] + serine [cytosol] + tyrosine [extracellular]. MAR05638, encoded by SLC7A6 or SLC7A5. PMID 14770309, 14770310.
- Na+ [extracellular] + serine [cytosol] + tryptophan [extracellular] → Na+ [cytosol] + serine [extracellular] + tryptophan [cytosol]. MAR05665, encoded by SLC7A6 or SLC7A5. PMID 14770309, 14770310.
- Na+ [extracellular] + proline [cytosol] + serine [extracellular] → Na+ [cytosol] + proline [extracellular] + serine [cytosol]. MAR05641, encoded by SLC7A6 or SLC7A5. PMID 14770309, 14770310.
- proline [cytosol] + tryptophan [extracellular] ⇌ proline [extracellular] + tryptophan [cytosol]. MAR05527, encoded by SLC7A5 or ABCA1. PMID 14770309, 14770310.
- Na+ [extracellular] + proline [extracellular] + serine [cytosol] → Na+ [cytosol] + proline [cytosol] + serine [extracellular]. MAR05740, encoded by SLC7A6. PMID 14770309, 14770310.
- proline [cytosol] + tyrosine [extracellular] → proline [extracellular] + tyrosine [cytosol]. MAR05544, encoded by SLC7A5. PMID 14770309, 14770310. Closed in the default model.
- Na+ [extracellular] + proline [extracellular] + tryptophan [cytosol] → Na+ [cytosol] + proline [cytosol] + tryptophan [extracellular]. MAR05742, encoded by SLC7A6. PMID 14770309, 14770310.
- proline [cytosol] + valine [extracellular] → proline [extracellular] + valine [cytosol]. MAR05564, encoded by SLC7A5. PMID 14770309, 14770310. Closed in the default model.
- Na+ [extracellular] + phenylalanine [cytosol] + proline [extracellular] → Na+ [cytosol] + phenylalanine [extracellular] + proline [cytosol]. MAR05743, encoded by SLC7A6. PMID 14770309, 14770310.
- Na+ [extracellular] + phenylalanine [extracellular] + tryptophan [cytosol] → Na+ [cytosol] + phenylalanine [cytosol] + tryptophan [extracellular]. MAR05682, encoded by SLC7A6. PMID 14770309, 14770310.
- Na+ [extracellular] + phenylalanine [cytosol] + tryptophan [extracellular] → Na+ [cytosol] + phenylalanine [extracellular] + tryptophan [cytosol]. MAR05667, encoded by SLC7A6 or SLC7A5. PMID 14770309, 14770310.
- Na+ [extracellular] + phenylalanine [extracellular] + tyrosine [cytosol] → Na+ [cytosol] + phenylalanine [cytosol] + tyrosine [extracellular]. MAR05683, encoded by SLC7A6. PMID 14770309, 14770310.
- Na+ [extracellular] + phenylalanine [cytosol] + tyrosine [extracellular] → Na+ [cytosol] + phenylalanine [extracellular] + tyrosine [cytosol]. MAR05698, encoded by SLC7A6. PMID 14770309, 14770310.
- Na+ [extracellular] + phenylalanine [extracellular] + proline [cytosol] → Na+ [cytosol] + phenylalanine [cytosol] + proline [extracellular]. MAR05686, encoded by SLC7A6. PMID 14770309, 14770310.
- Na+ [extracellular] + phenylalanine [cytosol] + valine [extracellular] → Na+ [cytosol] + phenylalanine [extracellular] + valine [cytosol]. MAR05773, encoded by SLC7A6. PMID 14770309, 14770310.
- Na+ [extracellular] + phenylalanine [extracellular] + valine [cytosol] → Na+ [cytosol] + phenylalanine [cytosol] + valine [extracellular]. MAR05688, encoded by SLC7A6. PMID 14770309, 14770310.
- Na+ [extracellular] + phenylalanine [cytosol] + threonine [extracellular] → Na+ [cytosol] + phenylalanine [extracellular] + threonine [cytosol]. MAR05788, encoded by SLC7A6. PMID 14770309, 14770310.
- Na+ [extracellular] + phenylalanine [extracellular] + threonine [cytosol] → Na+ [cytosol] + phenylalanine [cytosol] + threonine [extracellular]. MAR05689, encoded by SLC7A6. PMID 14770309, 14770310.
- lysine [extracellular] + phenylalanine [cytosol] → lysine [cytosol] + phenylalanine [extracellular]. MAR05913, encoded by SLC7A9 and SLC7A6 and SLC3A1. PMID 14770309, 14770310. Closed in the default model.
- lysine [cytosol] + Na+ [extracellular] + proline [extracellular] → lysine [extracellular] + Na+ [cytosol] + proline [cytosol]. MAR05877, encoded by SLC7A6. PMID 14770309, 14770310.
- lysine [extracellular] + tyrosine [cytosol] → lysine [cytosol] + tyrosine [extracellular]. MAR05914, encoded by SLC7A9 and SLC7A6 and SLC3A1. PMID 14770309, 14770310. Closed in the default model.
- lysine [cytosol] + Na+ [extracellular] + valine [extracellular] → lysine [extracellular] + Na+ [cytosol] + valine [cytosol]. MAR05887, encoded by SLC7A6. PMID 14770309, 14770310.
- leucine [cytosol] + lysine [extracellular] → leucine [extracellular] + lysine [cytosol]. MAR05916, encoded by SLC7A9 and SLC7A6 and SLC3A1. PMID 14770309, 14770310. Closed in the default model.
- lysine [cytosol] + Na+ [extracellular] + threonine [extracellular] → lysine [extracellular] + Na+ [cytosol] + threonine [cytosol]. MAR05892, encoded by SLC7A6. PMID 14770309, 14770310.
- lysine [extracellular] + proline [cytosol] → lysine [cytosol] + proline [extracellular]. MAR05917, encoded by SLC7A9 and SLC7A6 and SLC3A1. PMID 14770309, 14770310. Closed in the default model.
- isoleucine [extracellular] + lysine [cytosol] + Na+ [extracellular] → isoleucine [cytosol] + lysine [extracellular] + Na+ [cytosol]. MAR05902, encoded by SLC7A6. PMID 14770309, 14770310.
- isoleucine [cytosol] + Na+ [extracellular] + valine [extracellular] → isoleucine [extracellular] + Na+ [cytosol] + valine [cytosol]. MAR05781, encoded by SLC7A6. PMID 14770309, 14770310.
- isoleucine [extracellular] + Na+ [extracellular] + ornithine [cytosol] → isoleucine [cytosol] + Na+ [cytosol] + ornithine [extracellular]. MAR05904, encoded by SLC7A6. PMID 14770309, 14770310.
- isoleucine [cytosol] + Na+ [extracellular] + threonine [extracellular] → isoleucine [extracellular] + Na+ [cytosol] + threonine [cytosol]. MAR05796, encoded by SLC7A6. PMID 14770309, 14770310.
- chloride [extracellular] + isoleucine [extracellular] + 2 Na+ [extracellular] → chloride [cytosol] + isoleucine [cytosol] + 2 Na+ [cytosol]. MAR09594, encoded by SLC6A9 or SLC6A14. Closed in the default model.
- isoleucine [cytosol] + lysine [extracellular] → isoleucine [extracellular] + lysine [cytosol]. MAR05922, encoded by SLC7A9 and SLC7A6 and SLC3A1. PMID 14770309, 14770310. Closed in the default model.
- chloride [extracellular] + isoleucine [extracellular] + Na+ [extracellular] → chloride [cytosol] + isoleucine [cytosol] + Na+ [cytosol]. Iso-Leucine Transport by B0At3, encoded by CLTRN and SLC6A18. Closed in the default model.
- isoleucine [cytosol] + ornithine [extracellular] → isoleucine [extracellular] + ornithine [cytosol]. MAR05954, encoded by SLC7A9 and SLC7A6 and SLC3A1. PMID 14770309, 14770310. Closed in the default model.
- Na+ [extracellular] + ornithine [cytosol] + tryptophan [extracellular] → Na+ [cytosol] + ornithine [extracellular] + tryptophan [cytosol]. MAR05854, encoded by SLC7A6. PMID 14770309, 14770310.
- glycine [cytosol] + ornithine [extracellular] → glycine [extracellular] + ornithine [cytosol]. MAR05939, encoded by SLC7A9 and SLC7A6 and SLC3A1. PMID 14770309, 14770310. Closed in the default model.
- Na+ [extracellular] + ornithine [cytosol] + phenylalanine [extracellular] → Na+ [cytosol] + ornithine [extracellular] + phenylalanine [cytosol]. MAR05859, encoded by SLC7A6. PMID 14770309, 14770310.
- alanine [cytosol] + ornithine [extracellular] → alanine [extracellular] + ornithine [cytosol]. MAR05940, encoded by SLC7A9 and SLC7A6 and SLC3A1. PMID 14770309, 14770310. Closed in the default model.
- Na+ [extracellular] + ornithine [cytosol] + tyrosine [extracellular] → Na+ [cytosol] + ornithine [extracellular] + tyrosine [cytosol]. MAR05864, encoded by SLC7A6. PMID 14770309, 14770310.
- glutamine [cytosol] + ornithine [extracellular] → glutamine [extracellular] + ornithine [cytosol]. MAR05941, encoded by SLC7A9 and SLC7A6 and SLC3A1. PMID 14770309, 14770310. Closed in the default model.
- Na+ [extracellular] + ornithine [cytosol] + proline [extracellular] → Na+ [cytosol] + ornithine [extracellular] + proline [cytosol]. MAR05879, encoded by SLC7A6. PMID 14770309, 14770310.
- ornithine [extracellular] + serine [cytosol] → ornithine [cytosol] + serine [extracellular]. MAR05942, encoded by SLC7A9 and SLC7A6 and SLC3A1. PMID 14770309, 14770310. Closed in the default model.
- Na+ [extracellular] + ornithine [cytosol] + valine [extracellular] → Na+ [cytosol] + ornithine [extracellular] + valine [cytosol]. MAR05889, encoded by SLC7A6. PMID 14770309, 14770310.
- methionine [cytosol] + ornithine [extracellular] → methionine [extracellular] + ornithine [cytosol]. MAR05943, encoded by SLC7A9 and SLC7A6 and SLC3A1. PMID 14770309, 14770310. Closed in the default model.
- Na+ [extracellular] + ornithine [cytosol] + threonine [extracellular] → Na+ [cytosol] + ornithine [extracellular] + threonine [cytosol]. MAR05894, encoded by SLC7A6. PMID 14770309, 14770310.
- ornithine [extracellular] + tryptophan [cytosol] → ornithine [cytosol] + tryptophan [extracellular]. MAR05944, encoded by SLC7A9 and SLC7A6 and SLC3A1. PMID 14770309, 14770310. Closed in the default model.
- lysine [mitochondria] + ornithine [cytosol] + H+ [inner mitochondria] → H+ [mitochondria] + lysine [cytosol] + ornithine [mitochondria]. MAR06301, encoded by SLC25A15 or SLC25A2. PMID 14598172. Closed in the default model.
- lysine [cytosol] + ornithine [mitochondria] + H+ [inner mitochondria] → H+ [mitochondria] + lysine [mitochondria] + ornithine [cytosol]. MAR06302, encoded by SLC25A15 or SLC25A2. PMID 14598172. Closed in the default model.
- H+ [cytosol] + lysine [mitochondria] → H+ [mitochondria] + lysine [cytosol]. MAR06321, encoded by SLC25A15 or SLC25A2. PMID 14598172, 8132483. Closed in the default model.
- lysine [cytosol] → lysine [peroxisome]. MAR08016, no gene assigned.
- lysine [cytosol] ⇌ lysine [nucleus]. MAR08918, no gene assigned.
- Na+ [extracellular] + tryptophan [extracellular] + tyrosine [cytosol] → Na+ [cytosol] + tryptophan [cytosol] + tyrosine [extracellular]. MAR05668, encoded by SLC7A6 or SLC7A5. PMID 14770309, 14770310.
- tryptophan [cytosol] + tyrosine [extracellular] → tryptophan [extracellular] + tyrosine [cytosol]. MAR05524, encoded by SLC7A5. PMID 14770309, 14770310. Closed in the default model.
- Na+ [extracellular] + proline [cytosol] + tryptophan [extracellular] → Na+ [cytosol] + proline [extracellular] + tryptophan [cytosol]. MAR05671, encoded by SLC7A6 or SLC7A5. PMID 14770309, 14770310.
- Na+ [extracellular] + proline [extracellular] + tyrosine [cytosol] → Na+ [cytosol] + proline [cytosol] + tyrosine [extracellular]. MAR05744, encoded by SLC7A6. PMID 14770309, 14770310.
- proline [cytosol] + threonine [extracellular] → proline [extracellular] + threonine [cytosol]. MAR05565, encoded by SLC7A5. PMID 14770309, 14770310. Closed in the default model.
- Na+ [extracellular] + proline [extracellular] + valine [cytosol] → Na+ [cytosol] + proline [cytosol] + valine [extracellular]. MAR05748, encoded by SLC7A6. PMID 14770309, 14770310.
- Na+ [extracellular] + proline [cytosol] + tyrosine [extracellular] → Na+ [cytosol] + proline [extracellular] + tyrosine [cytosol]. MAR05701, encoded by SLC7A6. PMID 14770309, 14770310.
- Na+ [extracellular] + proline [extracellular] + threonine [cytosol] → Na+ [cytosol] + proline [cytosol] + threonine [extracellular]. MAR05749, encoded by SLC7A6. PMID 14770309, 14770310.
- Na+ [extracellular] + proline [cytosol] + valine [extracellular] → Na+ [cytosol] + proline [extracellular] + valine [cytosol]. MAR05777, encoded by SLC7A6. PMID 14770309, 14770310.
- H+ [extracellular] + proline [extracellular] → H+ [cytosol] + proline [cytosol]. MAR06373, encoded by SLC36A1 or SLC36A4 or SLC36A3 or SLC36A2. PMID 12748860. Closed in the default model.
- Na+ [extracellular] + proline [cytosol] + threonine [extracellular] → Na+ [cytosol] + proline [extracellular] + threonine [cytosol]. MAR05792, encoded by SLC7A6. PMID 14770309, 14770310.
- 2 Na+ [extracellular] + proline [extracellular] → 2 Na+ [cytosol] + proline [cytosol]. MAR08938, encoded by SLC6A7. Closed in the default model.
- ornithine [extracellular] + proline [cytosol] → ornithine [cytosol] + proline [extracellular]. MAR05949, encoded by SLC7A9 and SLC7A6 and SLC3A1. PMID 14770309, 14770310. Closed in the default model.
- chloride [extracellular] + Na+ [extracellular] + proline [extracellular] → chloride [cytosol] + Na+ [cytosol] + proline [cytosol]. MAR09617, encoded by SLC6A7. Closed in the default model.
- glutamate [mitochondria] + proline [cytosol] → glutamate [cytosol] + proline [mitochondria]. MAR04963, no gene assigned. PMID 11004451, 8898903. Closed in the default model.
- cystine [extracellular] + glutamate [cytosol] → cystine [cytosol] + glutamate [extracellular]. MAR04931, encoded by SLC7A11 and SLC3A2. PMID 14770309, 14770310.
- glutamate [extracellular] + H+ [extracellular] + K+ [cytosol] + 3 Na+ [extracellular] → glutamate [cytosol] + H+ [cytosol] + K+ [extracellular] + 3 Na+ [cytosol]. MAR04932, encoded by SLC1A3 or SLC1A6 or SLC1A1 or SLC1A2 or SLC1A7. PMID 14530974. Closed in the default model.
- ATP [cytosol] + glutamate [cytosol] + H2O [cytosol] → ADP [cytosol] + glutamate [extracellular] + H+ [cytosol] + Pi [cytosol]. MAR05332, encoded by SLC17A6 or SLC17A7 or SLC17A8. Closed in the default model.
- glutamate [extracellular] + Na+ [extracellular] → glutamate [cytosol] + Na+ [cytosol]. MAR05330, encoded by SLC1A3 or SLC1A6 or SLC1A1 or SLC1A2 or SLC1A7 or SLC6A19 or SLC25A20. PMID 10823827. Closed in the default model.
- aspartate [mitochondria] + glutamate [cytosol] + H+ [inner mitochondria] → aspartate [cytosol] + glutamate [mitochondria] + H+ [mitochondria]. MAR03825, encoded by SLC25A13 or SLC25A12. PMID 14598172, 18406340.
- aspartate [cytosol] → aspartate [extracellular]. MAR09737, no gene assigned. Closed in the default model.
- aspartate [extracellular] + Na+ [extracellular] → aspartate [cytosol] + Na+ [cytosol]. MAR05328, encoded by SLC1A3 or SLC1A6 or SLC1A1 or SLC1A2 or SLC25A20. PMID 10823827. Closed in the default model.
- 3-sulfinoalanine [cytosol] + aspartate [mitochondria] ⇌ 3-sulfinoalanine [mitochondria] + aspartate [cytosol]. MAR03863, encoded by SLC25A13 or SLC25A12.
- 3-sulfinoalanine [mitochondria] + glutamate [cytosol] + H+ [inner mitochondria] → 3-sulfinoalanine [cytosol] + glutamate [mitochondria] + H+ [mitochondria]. MAR03864, encoded by SLC25A13 or SLC25A12.
- aspartate [extracellular] + H+ [extracellular] + K+ [cytosol] + 3 Na+ [extracellular] → aspartate [cytosol] + H+ [cytosol] + K+ [extracellular] + 3 Na+ [cytosol]. MAR05447, encoded by SLC1A3 or SLC1A6 or SLC1A1 or SLC1A2 or SLC1A7. PMID 14530974. Closed in the default model.
- aspartate [extracellular] + Na+ [extracellular] + proline [cytosol] → aspartate [cytosol] + Na+ [cytosol] + proline [extracellular]. Aspartate Intake by System Asct-1 Transporter, encoded by SLC1A4. PMID 14502423, 11824937.
- chloride [extracellular] + 2 Na+ [extracellular] + proline [extracellular] → chloride [cytosol] + 2 Na+ [cytosol] + proline [cytosol]. Transport of L-Proline by the Apical Imino Amino Acid Transporters, encoded by CLTRN and SLC6A20. PMID 19657969, 15632147, 18195088, 18400692. Closed in the default model.
- proline [cytosol] + H+ [inner mitochondria] → H+ [mitochondria] + proline [mitochondria]. MAR05125, no gene assigned. PMID 11004451. Closed in the default model.
- proline [mitochondria] + H+ [inner mitochondria] → H+ [mitochondria] + proline [cytosol]. MAR05126, no gene assigned. Closed in the default model.
- H+ [lysosome] + proline [lysosome] ⇌ H+ [cytosol] + proline [cytosol]. Transport of L-Proline   via Proton Symport, Reversible, Lysosomal (EC 1.14.11.2), encoded by SLC36A1. PMID 11390972, 11959859.
- proline [cytosol] → proline [mitochondria]. Transport of L-Proline, Mitochondrial (EC 1.5.99.8), no gene assigned. Closed in the default model.
- H2O + L-Prolinylglycine ⇌ glycine + proline in the cytosol. Hydrolysis of Glycylproline, encoded by PEPD. PMID 15552267.
- ATP [cytosol] + 3 glycine [cytosol] + H2O [cytosol] → ADP [cytosol] + 3 glycine [extracellular] + H+ [cytosol] + Pi [cytosol]. MAR07737, encoded by SLC32A1. Closed in the default model.
- glycine [cytosol] ⇌ glycine [mitochondria]. MAR05124, encoded by SLC25A38. PMID 27476175.
- glycine [cytosol] ⇌ glycine [peroxisome]. MAR03848, no gene assigned.
- glycine [lysosome] + H+ [lysosome] ⇌ glycine [cytosol] + H+ [cytosol]. Transport of Glycine   via Proton Symport, Reversible, Lysosomal (EC 2.7.1.31), encoded by SLC36A1. PMID 11390972, 11959859.
- ATP [cytosol] + glycine [cytosol] + H2O [cytosol] → ADP [cytosol] + glycine [extracellular] + H+ [cytosol] + Pi [cytosol]. Secretion of Glycine  via Secretory Vesicle (ATP Driven), encoded by SLC32A1. PMID 12750892, 15383652. Closed in the default model.
- H2O + Glycylsarcosine ⇌ glycine + sarcosine in the cytosol. Hydrolysis of Glycylsarcosine for Uptake, encoded by TPP1. PMID 6746633, 4778946, 7171621, 3293467.
- H2O + Glycylleucine ⇌ glycine + leucine in the cytosol. Hydrolysis of Glycylleucine, encoded by DPEP1 or CNDP2. PMID 4074331, 964683.
- H2O + Glycylproline ⇌ glycine + proline in the cytosol. Hydrolysis of Prolylglycine, encoded by PEPD. PMID 14580160, 2317925, 18340504.
- glutamate [extracellular] + Na+ [extracellular] + proline [cytosol] → glutamate [cytosol] + Na+ [cytosol] + proline [extracellular]. Glutamate Intake by System Asct-1 Transporter, encoded by SLC1A4. PMID 14502423, 11824937.
- glutamate [cytosol] + H+ [cytosol] → glutamate [mitochondria] + H+ [mitochondria]. MAR05122, encoded by SLC25A22 or SLC25A18. PMID 14598172, 8132483. Closed in the default model.
- glutamate [cytosol] ⇌ glutamate [endoplasmic reticulum]. MAR08888, no gene assigned.
- glutamate [cytosol] + orotate [extracellular] → glutamate [extracellular] + orotate [cytosol]. Orotate-Glutamate Antiport (EC 3.1.1.31), encoded by SLC22A7. Closed in the default model.
- chloride [extracellular] + glutamate [extracellular] + Na+ [extracellular] → chloride [cytosol] + glutamate [cytosol] + Na+ [cytosol]. Glutamate Transport by B0At3, encoded by CLTRN and SLC6A18. Closed in the default model.
- orotate [cytosol] ⇌ orotate [extracellular]. MAR04875, no gene assigned. PMID 7419607.
- H+ [extracellular] + orotate [extracellular] → H+ [cytosol] + orotate [cytosol]. Orotate Transporter, no gene assigned. PMID 21749716. Closed in the default model.
- leucine [cytosol] + Na+ [extracellular] + threonine [extracellular] → leucine [extracellular] + Na+ [cytosol] + threonine [cytosol]. MAR05791, encoded by SLC7A6. PMID 14770309, 14770310.
- Na+ [extracellular] + serine [extracellular] + threonine [cytosol] → Na+ [cytosol] + serine [cytosol] + threonine [extracellular]. MAR05644, encoded by SLC7A6 or SLC1A5 or SLC1A4. PMID 14770309, 14770310.
- Na+ [extracellular] + serine [cytosol] + tyrosine [extracellular] → Na+ [cytosol] + serine [extracellular] + tyrosine [cytosol]. MAR05695, encoded by SLC7A6. PMID 14770309, 14770310.
- H+ [extracellular] + serine [extracellular] → H+ [cytosol] + serine [cytosol]. MAR06374, encoded by SLC36A1 or SLC36A4 or SLC36A3 or SLC36A2. PMID 12748860. Closed in the default model.
- Na+ [extracellular] + serine [cytosol] + valine [extracellular] → Na+ [cytosol] + serine [extracellular] + valine [cytosol]. MAR05770, encoded by SLC7A6. PMID 14770309, 14770310.
- Na+ [extracellular] + serine [extracellular] → Na+ [cytosol] + serine [cytosol]. MAR06375, encoded by SLC6A15 or SLC38A1 or SLC38A2 or SLC38A4 or SLC6A19 or SLC6A14. PMID 12845534, 10823827, 11452978, 15632147. Closed in the default model.
- Na+ [extracellular] + serine [cytosol] + threonine [extracellular] → Na+ [cytosol] + serine [extracellular] + threonine [cytosol]. MAR05785, encoded by SLC7A6 or SLC1A5 or SLC1A4. PMID 14770309, 14770310.
- H+ [cytosol] + Na+ [extracellular] + serine [extracellular] → H+ [extracellular] + Na+ [cytosol] + serine [cytosol]. MAR06381, encoded by SLC38A5 or SLC38A1 or SLC38A2 or SLC38A4 or SLC6A14. PMID 12845534. Closed in the default model.
- cystine [extracellular] + serine [cytosol] → cystine [cytosol] + serine [extracellular]. MAR08687, encoded by SLC7A9 and SLC7A6 and SLC3A1. Closed in the default model.
- H+ [cytosol] + 2 Na+ [extracellular] + serine [extracellular] → H+ [extracellular] + 2 Na+ [cytosol] + serine [cytosol]. MAR08735, encoded by SLC38A5. Closed in the default model.
- serine [cytosol] → serine [mitochondria]. MAR05114, encoded by SFXN1 or SFXN3. PMID 30442778.
- serine [cytosol] → serine [peroxisome]. MAR04468, no gene assigned. Closed in the default model.
- chloride [extracellular] + 2 Na+ [extracellular] + serine [extracellular] → chloride [cytosol] + 2 Na+ [cytosol] + serine [cytosol]. MAR09600, encoded by SLC6A9 or SLC6A14. Closed in the default model.
- chloride [extracellular] + Na+ [extracellular] + serine [extracellular] → chloride [cytosol] + Na+ [cytosol] + serine [cytosol]. Serine Transport by B0At3, encoded by CLTRN and SLC6A18. Closed in the default model.
- Na+ [extracellular] + threonine [cytosol] + tryptophan [extracellular] → Na+ [cytosol] + threonine [extracellular] + tryptophan [cytosol]. MAR05674, encoded by SLC7A6 or SLC7A5. PMID 14770309, 14770310.
- methionine [cytosol] + Na+ [extracellular] + threonine [extracellular] → methionine [extracellular] + Na+ [cytosol] + threonine [cytosol]. MAR05786, encoded by SLC7A6. PMID 14770309, 14770310.